EMBL GEMs Marinospirillum alkaliphilum DSM 21637: Vitamins and Cofactor Biosynthesis
Organism: Marinospirillum alkaliphilum DSM 21637
5 reactions and 3 genes.
The model file names no subsystems; reactions are grouped by the subsystem or pathway that their identifiers have in BiGG, VMH, KEGG or MetaCyc, so a group may be only a fragment of its pathway.

reaction | equation | compartment | EC | gene rule | PMID
ACPS: Acyl Carrier Protein Synthase | Coenzyme A + H2O => 2 H+ + Pantetheine 4'-phosphate + Adenosine 3',5'-bisphosphate | cytosol | 3.6.1.- | WP_072325354.1 | -
HMPK2: Hydroxymethylpyrimidine kinase (CTP) | 4-Amino-5-hydroxymethyl-2-methylpyrimidine + CTP => 4-Amino-2-methyl-5-phosphomethylpyrimidine + CDP + H+ | cytosol | - | WP_072325631.1 | -
HMPK3: Hydroxymethylpyrimidine kinase (UTP) | 4-Amino-5-hydroxymethyl-2-methylpyrimidine + UTP => 4-Amino-2-methyl-5-phosphomethylpyrimidine + H+ + UDP | cytosol | - | WP_072325631.1 | -
HMPK4: Hydroxymethylpyrimidine kinase (GTP) | 4-Amino-5-hydroxymethyl-2-methylpyrimidine + GTP => 4-Amino-2-methyl-5-phosphomethylpyrimidine + GDP + H+ | cytosol | - | WP_072325631.1 | -
PPNCL: Phosphopantothenate-cysteine ligase | D-4'-Phosphopantothenate + CTP + L-Cysteine => N-((R)-4-Phosphopantothenoyl)-L-cysteine + CDP + H+ + Phosphate | cytosol | 6.3.2.5 | WP_072325540.1 | -